272831.7 (emmamglass/PATHGENN): Valine, leucine and isoleucine biosynthesis
Organism: Neisseria meningitidis FAM18
17 reactions and 12 genes.
The model file names no subsystems; reactions are grouped by the subsystem or pathway that their identifiers have in BiGG, VMH, KEGG or MetaCyc, so a group may be only a fragment of its pathway.
Gene identifiers with a prefix, such as nmd:NMBG2136_1365, appear to be sequence matches in KEGG and can belong to other species.

1. Valine--Pyruvate Aminotransferase, EC 2.6.1.66
   L-Valine + Pyruvate ⇌ L-Alanine + 3-Methyl-2-oxobutanoate  (cytosol)
   Genes: nmd:NMBG2136_1365 or lhk:LHK_02491 or nmc:NMC0395

2. 2-Isopropylmalate Synthase, EC 2.3.3.13, 4.1.3.12
   H2O + Acetyl-CoA + 3-Methyl-2-oxobutanoate → CoA + H+ + 2-Isopropylmalate  (cytosol)
   Genes: nmp:NMBB_1203

3. Isopropylmalate Isomerase, EC 4.2.1.33
   2-Isopropylmalate ⇌ H2O + 2-Isopropylmaleate  (cytosol)
   Genes: nmw:NMAA_0986 or nmd:NMBG2136_1153

4. Isopropylmalate Isomerase, EC 4.2.1.33
   3-Isopropylmalate ⇌ 2-Isopropylmaleate + H2O  (cytosol)
   Genes: nmw:NMAA_0986 or nmd:NMBG2136_1153

5. (R)-2-Methylmalate Hydro-Lyase, EC 4.2.1.35
   D-Citramalate ⇌ H2O + Citraconate  (cytosol)
   Genes: nmw:NMAA_0986 or nmd:NMBG2136_1153

6. 2-methylmaleate hydratase
   Citraconate + H2O ⇌ D-erythro-3-Methylmalate  (cytosol)
   Genes: nmw:NMAA_0986 or nmd:NMBG2136_1153

7. (2R,3S)-3-methylmalate:NAD+ oxidoreductase, EC 1.1.1.85
   NAD + D-erythro-3-Methylmalate → NADH + CO2 + 2-Oxobutyrate  (cytosol)
   Genes: nmd:NMBG2136_1158

8. Acetolactate Synthase, EC 2.2.1.6
   Pyruvate + H+ + 2-Oxobutyrate ⇌ CO2 + 2-Aceto-2-hydroxybutanoate  (cytosol)
   Genes: nmc:NMC1497 or rub:GBA63_11955 or nme:NMB1576

9. (S)-2-Aceto-2-hydroxybutanoate:NADP+ oxidoreductase (isomerizing), EC 1.1.1.86, 5.4.99.3
   2-Aceto-2-hydroxybutanoate ⇌ (R)-3-Hydroxy-3-methyl-2-oxopentanoate  (cytosol)
   Genes: nme:NMB1574

10. (R)-2,3-Dihydroxy-3-methylpentanoate:NADP+ oxidoreductase, EC 1.1.1.86
   NADP + 2,3-Dihydroxy-3-methylvalerate ⇌ NADPH + H+ + (R)-3-Hydroxy-3-methyl-2-oxopentanoate  (cytosol)
   Genes: nme:NMB1574

11. Dihydroxy-Acid Dehydratase, EC 4.2.1.9
   2,3-Dihydroxy-3-methylvalerate → H2O + 3MOP  (cytosol)
   Genes: nmd:NMBG2136_1074

12. (S)-2-acetolactate pyruvate-lyase (carboxylating), EC 2.2.1.6, 4.1.3.18
   2 Pyruvate + H+ → CO2 + (2S)-2-hydroxy-2-methyl-3-oxobutanoate  (cytosol)
   Genes: nmc:NMC1497 or rub:GBA63_11955 or nme:NMB1576

13. (R)-2,3-Dihydroxy-3-methylbutanoate:NADP+ oxidoreductase (isomerizing), EC 1.1.1.86
   NADPH + H+ + (2S)-2-hydroxy-2-methyl-3-oxobutanoate ⇌ NADP + (2R)-2,3-dihydroxy-3-methylbutanoate  (cytosol)
   Genes: nme:NMB1574

14. (R)-2,3-Dihydroxy-3-methylbutanoate hydro-lyase, EC 4.2.1.9
   (2R)-2,3-dihydroxy-3-methylbutanoate → H2O + 3-Methyl-2-oxobutanoate  (cytosol)
   Genes: nmd:NMBG2136_1074

15. (S)-2-Acetolactate methylmutase, EC 1.1.1.86, 5.4.99.3
   (2S)-2-hydroxy-2-methyl-3-oxobutanoate ⇌ 2-Oxo-3-hydroxyisovalerate  (cytosol)
   Genes: nme:NMB1574

16. (R)-2,3-Dihydroxy-3-methylbutanoate:NADP+ oxidoreductase, EC 1.1.1.86
   NADP + 2,3-Dihydroxy-isovalerate ⇌ NADPH + H+ + 2-Oxo-3-hydroxyisovalerate  (cytosol)
   Genes: nme:NMB1574

17. (2R,3S)-3-isopropylmalate:NAD+ oxidoreductase, EC 1.1.1.85
   NAD + 3-Isopropylmalate ⇌ 2-isopropyl-3-oxosuccinate + NADH + H+  (cytosol)
   Genes: nmd:NMBG2136_1158

Genes: nmd:NMBG2136_1365, lhk:LHK_02491, nmc:NMC0395, nmw:NMAA_0986, nmd:NMBG2136_1153, nmd:NMBG2136_1074, nmc:NMC1497, rub:GBA63_11955, nme:NMB1576, nmd:NMBG2136_1158, nmp:NMBB_1203, nme:NMB1574